162156.0 (lanl/friendlyNets): Thiamine metabolism
Organism: uncultured Bacteroides sp.
9 reactions and 8 genes.
The model file names no subsystems; reactions are grouped by the subsystem or pathway that their identifiers have in BiGG, VMH, KEGG or MetaCyc, so a group may be only a fragment of its pathway.

1. ATP:4-amino-5-hydroxymethyl-2-methylpyrimidine 5-phosphotransferase, EC 2.7.1.49
   Toxopyrimidine + ATP -> 4-Amino-5-phosphomethyl-2-methylpyrimidine + ADP + H+  (cytosol)
   Genes: SCJ93838.1

2. ATP:4-amino-2-methyl-5-phosphomethylpyrimidine phosphotransferase, EC 2.7.4.7
   ATP + H+ + 4-Amino-5-phosphomethyl-2-methylpyrimidine -> ADP + 4-Amino-2-methyl-5-diphosphomethylpyrimidine  (cytosol)
   Genes: SCJ93838.1

3. 2-methyl-4-amino-5-hydroxymethylpyrimidine-diphosphate:4-methyl-5-(2-phosphoethyl)-thiazole 2-methyl-4-aminopyridine-5-methenyltransferase, EC 2.5.1.3
   4-Methyl-5--2-phosphoethyl-thiazole + 4-Amino-2-methyl-5-diphosphomethylpyrimidine -> Thiamine phosphate + PPi  (cytosol)
   Genes: SCJ93814.1

4. ATP:thiamin-phosphate phosphotransferase, EC 2.7.4.16
   ATP + H+ + Thiamine phosphate -> ADP + TPP  (cytosol)
   Genes: SCK02437.1

5. thiamine-phosphate diphosphorylase, EC 2.5.1.3
   2 H+ + 4-Amino-2-methyl-5-diphosphomethylpyrimidine + 2-(2-Carboxy-4-methylthiazol-5-yl)ethyl phosphate -> CO2 + PPi + Thiamine phosphate  (cytosol)
   Genes: SCJ93814.1

6. thiC (gene name), EC 4.1.99.17
   S-Adenosyl-L-methionine + AIR <-> CO + 5'-Deoxyadenosine + Formate + L-Methionine + H+ + 4-Amino-5-phosphomethyl-2-methylpyrimidine  (cytosol)
   Genes: SCJ93817.1

7. ATP:thiamine diphosphotransferase, EC 2.7.6.2
   Thiamin + ATP -> TPP + AMP + H+  (cytosol)
   Genes: SCJ40234.1

8. 1-Deoxy-D-xylulose-5-phosphate pyruvate-lyase (carboxylating), EC 2.2.1.7
   Pyruvate + H+ + Glyceraldehyde3-phosphate -> CO2 + 1-deoxy-D-xylulose5-phosphate  (cytosol)
   Genes: SCJ44775.1

9. 2-(2-carboxy-4-methylthiazol-5-yl)ethyl phosphate isomerase, EC 5.3.99.10
   (2R,5Z)-4-methyl-5-[2-(phosphonatooxy)ethylidene]-2,5-dihydro-1,3-thiazole-2-carboxylate -> 2-(2-Carboxy-4-methylthiazol-5-yl)ethyl phosphate  (cytosol)
   Genes: SCJ98135.1 or SCJ93833.1

Genes: SCJ93814.1, SCJ93838.1, SCJ40234.1, SCJ44775.1, SCK02437.1, SCJ98135.1, SCJ93833.1, SCJ93817.1